Reactions with no subsystem in Lautropia mirabilis ATCC 51599
Subsystem of EMBL GEMs Lautropia mirabilis ATCC 51599, a genome-scale metabolic model of Lautropia mirabilis ATCC 51599. It holds 9 reactions and 5 genes.

- O-Acetyl-L-serine + Thiosulfate → Acetate + S-Sulfo-L-cysteine in the cytosol. CYSS2 (EC 2.5.1.47), encoded by cysM.
- Glutaredoxin (oxidized) + 2 Reduced glutathione → Glutaredoxin (reduced) + Oxidized glutathione in the cytosol. Glutaredoxin reductase (EC 1.8.4.2), encoded by grxC.
- Acetoacetyl-CoA + H+ + NADH ⇌ NAD+ + S 3 Hydroxybutyryl CoA in the cytosol. 3 hydroxyacyl CoA dehydrogenase  acetoacetyl CoA, encoded by EL249_RS03230.
- S 3 Hydroxybutyryl CoA ⇌ Crotonoyl-CoA + H2O in the cytosol. 3 hydroxyacyl CoA dehydratase  3 hydroxybutanoyl CoA, no gene assigned.
- 2-Hydroxyhepta-2-4-dienedioate ⇌ 2-Oxohept-3-ene-1,7-dioate in the cytosol. 2-hydroxyhepta-2,4-diene-1,7-dioate isomerase, no gene assigned.
- 3-Oxohexanoyl-CoA + CoA → Acetyl-CoA + Butanoyl-CoA in the cytosol. 3-ketoacyl-CoA thiolase (EC 2.3.1.9), encoded by EL249_RS02015.
- Nicotinate D-ribonucleotide + Diphosphate ⇌ H+ + Nicotinate + 5-Phospho-alpha-D-ribose 1-diphosphate in the cytosol. Nicotinate phosphoribosyltransferase, no gene assigned.
- 3-Phospho-D-glycerate ⇌ D-Glycerate 2-phosphate in the cytosol. Phosphoglycerate mutase (EC 5.4.2.12), encoded by EL249_RS12935.
- 0.000215957 10-Formyltetrahydrofolate + 0.497466 L-Alanine + 0.000215957 S-Adenosyl-L-methionine + 0.286451 L-Arginine + 0.233442 L-Asparagine + 0.233442 L-Aspartate + 52.4155 ATP + 0.00504062 Calcium + 0.00504062 Chloride + 0.000557809 CoA + 9.68419e-05 Co2+ + 0.129292 CTP + 0.000686609 Cu2+ + 0.0886878 L-Cysteine + 0.0253397 DATP + 0.0261638 DCTP + 0.0261638 DGTP + 0.0253397 DTTP + 0.000215957 FAD + 0.00650293 Fe2+ + 0.00756142 Fe3+ + 0.254849 L-Glutamine + 0.254849 L-Glutamate + 0.59329 Glycine + 0.208303 GTP + 47.0666 H2O + 0.0917461 L-Histidine + 0.281354 L-Isoleucine + 0.189029 Potassium + 0.436303 L-Leucine + 0.332324 L-Lysine + 0.148832 L-Methionine + 0.00840103 Magnesium + 0.000215957 5,10-Methylenetetrahydrofolate + 0.000669178 Mn2+ + 9.68419e-05 Menaquinol 8 + 0.00177318 NAD+ + 0.000432883 NADP+ + 0.179414 L-Phenylalanine + 0.214074 L-Proline + 0.000215957 Pyridoxal 5'-phosphate + 0.000215957 Riboflavin + 0.208977 L-Serine + 0.004201 Sulfate + 0.000215957 5,6,7,8-Tetrahydrofolate + 0.000215957 Thiamine diphosphate + 0.245675 L-Threonine + 0.0550478 L-Tryptophan + 0.133541 L-Tyrosine + 0.0968419 Undecaprenyl-diphospho-N-acetylmuramoyl-(N-acetylglucosamine)-L-ala-D-glu-meso-2,6-diaminopimeloyl-D-ala-D-ala + 0.139553 UTP + 0.409798 L-Valine + 0.000330231 Zinc → 52.2462 ADP + 52.2462 H+ + 52.242 Phosphate + 0.749462 Diphosphate in the cytosol. Biomass reaction, no gene assigned.